modelSCE_PHO (edkerk/pcSecYeastSpecies): Reactions with no subsystem (part 17 of 121)
Organism: Saccharomyces cerevisiae S288C
21266 reactions and 874 genes.

3331. PE (1-16:1, 2-16:1) diacylglycerol (1-16:1, 2-18:1) acyltransferase, ER membrane
   triglyceride (1-16:1, 2-18:1, 3-16:1) + 1-acylglycerophosphoethanolamine (16:1) => diglyceride (1-16:1, 2-18:1) + phosphatidylethanolamine (1-16:1, 2-16:1)  (endoplasmic reticulum membrane)
   Genes: LRO1 [YNR008W]

3332. diacylglycerol acyltransferase (1-16:1, 2-18:1, 3-16:1), ER membrane
   palmitoleoyl-CoA(4-) + diglyceride (1-16:1, 2-18:1) => coenzyme A + triglyceride (1-16:1, 2-18:1, 3-16:1)  (endoplasmic reticulum membrane)
   Genes: DGA1 [YOR245C]

3333. PE (1-18:1, 2-16:1) diacylglycerol (1-16:1, 2-18:1) acyltransferase, ER membrane
   triglyceride (1-16:1, 2-18:1, 3-16:1) + 1-acylglycerophosphoethanolamine (18:1) => diglyceride (1-16:1, 2-18:1) + phosphatidylethanolamine (1-18:1, 2-16:1)  (endoplasmic reticulum membrane)
   Genes: LRO1 [YNR008W]

3334. diacylglycerol acyltransferase (1-16:1, 2-18:1, 3-18:0), ER membrane
   stearoyl-CoA + diglyceride (1-16:1, 2-18:1) => coenzyme A + triglyceride (1-16:1, 2-18:1, 3-18:0)  (endoplasmic reticulum membrane)
   Genes: ARE1 [YCR048W]

3335. diacylglycerol acyltransferase (1-16:1, 2-18:1, 3-18:0), ER membrane
   stearoyl-CoA + diglyceride (1-16:1, 2-18:1) => coenzyme A + triglyceride (1-16:1, 2-18:1, 3-18:0)  (endoplasmic reticulum membrane)
   Genes: ARE2 [YNR019W]

3336. diacylglycerol acyltransferase (1-16:1, 2-18:1, 3-18:0), ER membrane
   stearoyl-CoA + diglyceride (1-16:1, 2-18:1) => coenzyme A + triglyceride (1-16:1, 2-18:1, 3-18:0)  (endoplasmic reticulum membrane)
   Genes: DGA1 [YOR245C]

3337. diacylglycerol acyltransferase (1-16:1, 2-18:1, 3-18:1), ER membrane
   oleoyl-CoA + diglyceride (1-16:1, 2-18:1) => coenzyme A + triglyceride (1-16:1, 2-18:1, 3-18:1)  (endoplasmic reticulum membrane)
   Genes: ARE1 [YCR048W]

3338. PE (1-16:0, 2-18:1) diacylglycerol (1-16:1, 2-18:1) acyltransferase, ER membrane
   triglyceride (1-16:1, 2-18:1, 3-18:1) + 1-acylglycerophosphoethanolamine (16:0) => diglyceride (1-16:1, 2-18:1) + phosphatidylethanolamine (1-16:0, 2-18:1)  (endoplasmic reticulum membrane)
   Genes: LRO1 [YNR008W]

3339. diacylglycerol acyltransferase (1-16:1, 2-18:1, 3-18:1), ER membrane
   oleoyl-CoA + diglyceride (1-16:1, 2-18:1) => coenzyme A + triglyceride (1-16:1, 2-18:1, 3-18:1)  (endoplasmic reticulum membrane)
   Genes: ARE2 [YNR019W]

3340. PE (1-16:1, 2-18:1) diacylglycerol (1-16:1, 2-18:1) acyltransferase, ER membrane
   triglyceride (1-16:1, 2-18:1, 3-18:1) + 1-acylglycerophosphoethanolamine (16:1) => diglyceride (1-16:1, 2-18:1) + phosphatidylethanolamine (1-16:1, 2-18:1)  (endoplasmic reticulum membrane)
   Genes: LRO1 [YNR008W]

3341. diacylglycerol acyltransferase (1-16:1, 2-18:1, 3-18:1), ER membrane
   oleoyl-CoA + diglyceride (1-16:1, 2-18:1) => coenzyme A + triglyceride (1-16:1, 2-18:1, 3-18:1)  (endoplasmic reticulum membrane)
   Genes: DGA1 [YOR245C]

3342. PE (1-18:0, 2-18:1) diacylglycerol (1-16:1, 2-18:1) acyltransferase, ER membrane
   triglyceride (1-16:1, 2-18:1, 3-18:1) + 1-acylglycerophosphoethanolamine (18:0) => diglyceride (1-16:1, 2-18:1) + phosphatidylethanolamine (1-18:0, 2-18:1)  (endoplasmic reticulum membrane)
   Genes: LRO1 [YNR008W]

3343. DAG kinase (1-16:1, 2-18:1), ER membrane
   diglyceride (1-16:1, 2-18:1) + CTP => H+ + phosphatidate (1-16:1, 2-18:1) + CDP  (endoplasmic reticulum membrane)
   Genes: DGK1 [YOR311C]

3344. PA phosphatase (1-16:1, 2-18:1), ER membrane
   H2O + phosphatidate (1-16:1, 2-18:1) => phosphate + diglyceride (1-16:1, 2-18:1)  (endoplasmic reticulum membrane)
   Genes: PAH1 [YMR165C]

3345. ethanolaminephosphotransferase (1-16:1, 2-18:1), ER membrane
   diglyceride (1-16:1, 2-18:1) + CDP-ethanolamine => H+ + CMP + phosphatidylethanolamine (1-16:1, 2-18:1)  (endoplasmic reticulum membrane)
   Genes: EPT1 [YHR123W]

3346. PE methyltransferase (1-16:1, 2-18:1), ER membrane
   S-adenosyl-L-methionine + phosphatidylethanolamine (1-16:1, 2-18:1) => H+ + S-adenosyl-L-homocysteine + phosphatidyl-N-methylethanolamine (1-16:1, 2-18:1)  (endoplasmic reticulum membrane)
   Genes: CHO2 [YGR157W]

3347. phosphatidyl-N-methylethanolamine methyltransferase (1-16:1, 2-18:1), ER membrane
   S-adenosyl-L-methionine + phosphatidyl-N-methylethanolamine (1-16:1, 2-18:1) => H+ + S-adenosyl-L-homocysteine + phosphatidyl-N,N-dimethylethanolamine (1-16:1, 2-18:1)  (endoplasmic reticulum membrane)
   Genes: OPI3 [YJR073C]

3348. phosphatidyl-N,N-dimethylethanolamine methyltransferase (1-16:1, 2-18:1), ER membrane
   S-adenosyl-L-methionine + phosphatidyl-N,N-dimethylethanolamine (1-16:1, 2-18:1) => H+ + S-adenosyl-L-homocysteine + phosphatidylcholine (1-16:1, 2-18:1)  (endoplasmic reticulum membrane)
   Genes: OPI3 [YJR073C]

3349. PC (1-16:1, 2-18:1) diacylglycerol (1-16:0, 2-16:1) acyltransferase, ER membrane
   diglyceride (1-16:0, 2-16:1) + phosphatidylcholine (1-16:1, 2-18:1) => triglyceride (1-16:0, 2-16:1, 3-18:1) + 1-acylglycerophosphocholine (16:1)  (endoplasmic reticulum membrane)
   Genes: LRO1 [YNR008W]

3350. PC (1-16:0, 2-18:1) diacylglycerol (1-16:0, 2-16:1) acyltransferase, ER membrane
   triglyceride (1-16:0, 2-16:1, 3-18:1) + 1-acylglycerophosphocholine (16:0) => diglyceride (1-16:0, 2-16:1) + phosphatidylcholine (1-16:0, 2-18:1)  (endoplasmic reticulum membrane)
   Genes: LRO1 [YNR008W]

3351. PE (1-16:0, 2-18:1) diacylglycerol (1-16:0, 2-16:1) acyltransferase, ER membrane
   diglyceride (1-16:0, 2-16:1) + phosphatidylethanolamine (1-16:0, 2-18:1) => triglyceride (1-16:0, 2-16:1, 3-18:1) + 1-acylglycerophosphoethanolamine (16:0)  (endoplasmic reticulum membrane)
   Genes: LRO1 [YNR008W]

3352. PC (1-16:1, 2-18:1) diacylglycerol (1-16:0, 2-16:1) acyltransferase, ER membrane
   triglyceride (1-16:0, 2-16:1, 3-18:1) + 1-acylglycerophosphocholine (16:1) => diglyceride (1-16:0, 2-16:1) + phosphatidylcholine (1-16:1, 2-18:1)  (endoplasmic reticulum membrane)
   Genes: LRO1 [YNR008W]

3353. PE (1-16:1, 2-18:1) diacylglycerol (1-16:0, 2-16:1) acyltransferase, ER membrane
   diglyceride (1-16:0, 2-16:1) + phosphatidylethanolamine (1-16:1, 2-18:1) => triglyceride (1-16:0, 2-16:1, 3-18:1) + 1-acylglycerophosphoethanolamine (16:1)  (endoplasmic reticulum membrane)
   Genes: LRO1 [YNR008W]

3354. PC (1-18:0, 2-18:1) diacylglycerol (1-16:0, 2-16:1) acyltransferase, ER membrane
   triglyceride (1-16:0, 2-16:1, 3-18:1) + 1-acylglycerophosphocholine (18:0) => diglyceride (1-16:0, 2-16:1) + phosphatidylcholine (1-18:0, 2-18:1)  (endoplasmic reticulum membrane)
   Genes: LRO1 [YNR008W]

3355. PE (1-18:0, 2-18:1) diacylglycerol (1-16:0, 2-16:1) acyltransferase, ER membrane
   diglyceride (1-16:0, 2-16:1) + phosphatidylethanolamine (1-18:0, 2-18:1) => triglyceride (1-16:0, 2-16:1, 3-18:1) + 1-acylglycerophosphoethanolamine (18:0)  (endoplasmic reticulum membrane)
   Genes: LRO1 [YNR008W]

3356. PC (1-18:1, 2-18:1) diacylglycerol (1-16:0, 2-16:1) acyltransferase, ER membrane
   triglyceride (1-16:0, 2-16:1, 3-18:1) + 1-acylglycerophosphocholine (18:1) => diglyceride (1-16:0, 2-16:1) + phosphatidylcholine (1-18:1, 2-18:1)  (endoplasmic reticulum membrane)
   Genes: LRO1 [YNR008W]

3357. PE (1-18:1, 2-18:1) diacylglycerol (1-16:0, 2-16:1) acyltransferase, ER membrane
   diglyceride (1-16:0, 2-16:1) + phosphatidylethanolamine (1-18:1, 2-18:1) => triglyceride (1-16:0, 2-16:1, 3-18:1) + 1-acylglycerophosphoethanolamine (18:1)  (endoplasmic reticulum membrane)
   Genes: LRO1 [YNR008W]

3358. PE (1-18:1, 2-18:1) diacylglycerol (1-18:0, 2-16:1) acyltransferase, ER membrane
   triglyceride (1-18:0, 2-16:1, 3-18:1) + 1-acylglycerophosphoethanolamine (18:1) => diglyceride (1-18:0, 2-16:1) + phosphatidylethanolamine (1-18:1, 2-18:1)  (endoplasmic reticulum membrane)
   Genes: LRO1 [YNR008W]

3359. cholinephosphotransferase (1-18:0, 2-16:1), ER membrane
   diglyceride (1-18:0, 2-16:1) + CDP-choline => H+ + CMP + phosphatidylcholine (1-18:0, 2-16:1)  (endoplasmic reticulum membrane)
   Genes: CPT1 [YNL130C]

3360. PC (1-18:0, 2-16:1) diacylglycerol (1-18:0, 2-16:1) acyltransferase, ER membrane
   diglyceride (1-18:0, 2-16:1) + phosphatidylcholine (1-18:0, 2-16:1) => triglyceride (1-18:0, 2-16:1, 3-16:1) + 1-acylglycerophosphocholine (18:0)  (endoplasmic reticulum membrane)
   Genes: LRO1 [YNR008W]

3361. PC (1-16:1, 2-16:1) diacylglycerol (1-18:0, 2-16:1) acyltransferase, ER membrane
   triglyceride (1-18:0, 2-16:1, 3-16:1) + 1-acylglycerophosphocholine (16:1) => diglyceride (1-18:0, 2-16:1) + phosphatidylcholine (1-16:1, 2-16:1)  (endoplasmic reticulum membrane)
   Genes: LRO1 [YNR008W]

3362. PE (1-16:0, 2-16:1) diacylglycerol (1-18:0, 2-16:1) acyltransferase, ER membrane
   diglyceride (1-18:0, 2-16:1) + phosphatidylethanolamine (1-16:0, 2-16:1) => triglyceride (1-18:0, 2-16:1, 3-16:1) + 1-acylglycerophosphoethanolamine (16:0)  (endoplasmic reticulum membrane)
   Genes: LRO1 [YNR008W]

3363. PC (1-18:0, 2-16:1) diacylglycerol (1-18:0, 2-16:1) acyltransferase, ER membrane
   triglyceride (1-18:0, 2-16:1, 3-16:1) + 1-acylglycerophosphocholine (18:0) => diglyceride (1-18:0, 2-16:1) + phosphatidylcholine (1-18:0, 2-16:1)  (endoplasmic reticulum membrane)
   Genes: LRO1 [YNR008W]

3364. PE (1-16:1, 2-16:1) diacylglycerol (1-18:0, 2-16:1) acyltransferase, ER membrane
   diglyceride (1-18:0, 2-16:1) + phosphatidylethanolamine (1-16:1, 2-16:1) => triglyceride (1-18:0, 2-16:1, 3-16:1) + 1-acylglycerophosphoethanolamine (16:1)  (endoplasmic reticulum membrane)
   Genes: LRO1 [YNR008W]

3365. PC (1-18:1, 2-16:1) diacylglycerol (1-18:0, 2-16:1) acyltransferase, ER membrane
   triglyceride (1-18:0, 2-16:1, 3-16:1) + 1-acylglycerophosphocholine (18:1) => diglyceride (1-18:0, 2-16:1) + phosphatidylcholine (1-18:1, 2-16:1)  (endoplasmic reticulum membrane)
   Genes: LRO1 [YNR008W]

3366. PE (1-18:0, 2-16:1) diacylglycerol (1-18:0, 2-16:1) acyltransferase, ER membrane
   diglyceride (1-18:0, 2-16:1) + phosphatidylethanolamine (1-18:0, 2-16:1) => triglyceride (1-18:0, 2-16:1, 3-16:1) + 1-acylglycerophosphoethanolamine (18:0)  (endoplasmic reticulum membrane)
   Genes: LRO1 [YNR008W]

3367. PE (1-18:0, 2-16:1) diacylglycerol (1-18:0, 2-18:1) acyltransferase, ER membrane
   triglyceride (1-18:0, 2-18:1, 3-16:1) + 1-acylglycerophosphoethanolamine (18:0) => diglyceride (1-18:0, 2-18:1) + phosphatidylethanolamine (1-18:0, 2-16:1)  (endoplasmic reticulum membrane)
   Genes: LRO1 [YNR008W]

3368. diacylglycerol acyltransferase (1-18:0, 2-18:1, 3-16:0), ER membrane
   palmitoyl-CoA + diglyceride (1-18:0, 2-18:1) => coenzyme A + triglyceride (1-18:0, 2-18:1, 3-16:0)  (endoplasmic reticulum membrane)
   Genes: ARE1 [YCR048W]

3369. diacylglycerol acyltransferase (1-18:0, 2-18:1, 3-16:0), ER membrane
   palmitoyl-CoA + diglyceride (1-18:0, 2-18:1) => coenzyme A + triglyceride (1-18:0, 2-18:1, 3-16:0)  (endoplasmic reticulum membrane)
   Genes: ARE2 [YNR019W]

3370. diacylglycerol acyltransferase (1-18:0, 2-18:1, 3-16:0), ER membrane
   palmitoyl-CoA + diglyceride (1-18:0, 2-18:1) => coenzyme A + triglyceride (1-18:0, 2-18:1, 3-16:0)  (endoplasmic reticulum membrane)
   Genes: DGA1 [YOR245C]

3371. diacylglycerol acyltransferase (1-18:0, 2-18:1, 3-16:1), ER membrane
   palmitoleoyl-CoA(4-) + diglyceride (1-18:0, 2-18:1) => coenzyme A + triglyceride (1-18:0, 2-18:1, 3-16:1)  (endoplasmic reticulum membrane)
   Genes: ARE1 [YCR048W]

3372. PE (1-16:0, 2-16:1) diacylglycerol (1-18:0, 2-18:1) acyltransferase, ER membrane
   triglyceride (1-18:0, 2-18:1, 3-16:1) + 1-acylglycerophosphoethanolamine (16:0) => diglyceride (1-18:0, 2-18:1) + phosphatidylethanolamine (1-16:0, 2-16:1)  (endoplasmic reticulum membrane)
   Genes: LRO1 [YNR008W]

3373. diacylglycerol acyltransferase (1-18:0, 2-18:1, 3-16:1), ER membrane
   palmitoleoyl-CoA(4-) + diglyceride (1-18:0, 2-18:1) => coenzyme A + triglyceride (1-18:0, 2-18:1, 3-16:1)  (endoplasmic reticulum membrane)
   Genes: ARE2 [YNR019W]

3374. PE (1-16:1, 2-16:1) diacylglycerol (1-18:0, 2-18:1) acyltransferase, ER membrane
   triglyceride (1-18:0, 2-18:1, 3-16:1) + 1-acylglycerophosphoethanolamine (16:1) => diglyceride (1-18:0, 2-18:1) + phosphatidylethanolamine (1-16:1, 2-16:1)  (endoplasmic reticulum membrane)
   Genes: LRO1 [YNR008W]

3375. diacylglycerol acyltransferase (1-18:0, 2-18:1, 3-16:1), ER membrane
   palmitoleoyl-CoA(4-) + diglyceride (1-18:0, 2-18:1) => coenzyme A + triglyceride (1-18:0, 2-18:1, 3-16:1)  (endoplasmic reticulum membrane)
   Genes: DGA1 [YOR245C]

3376. PE (1-18:1, 2-16:1) diacylglycerol (1-18:0, 2-18:1) acyltransferase, ER membrane
   triglyceride (1-18:0, 2-18:1, 3-16:1) + 1-acylglycerophosphoethanolamine (18:1) => diglyceride (1-18:0, 2-18:1) + phosphatidylethanolamine (1-18:1, 2-16:1)  (endoplasmic reticulum membrane)
   Genes: LRO1 [YNR008W]

3377. diacylglycerol acyltransferase (1-18:0, 2-18:1, 3-18:0), ER membrane
   stearoyl-CoA + diglyceride (1-18:0, 2-18:1) => coenzyme A + triglyceride (1-18:0, 2-18:1, 3-18:0)  (endoplasmic reticulum membrane)
   Genes: ARE1 [YCR048W]

3378. diacylglycerol acyltransferase (1-18:0, 2-18:1, 3-18:0), ER membrane
   stearoyl-CoA + diglyceride (1-18:0, 2-18:1) => coenzyme A + triglyceride (1-18:0, 2-18:1, 3-18:0)  (endoplasmic reticulum membrane)
   Genes: ARE2 [YNR019W]

3379. diacylglycerol acyltransferase (1-18:0, 2-18:1, 3-18:0), ER membrane
   stearoyl-CoA + diglyceride (1-18:0, 2-18:1) => coenzyme A + triglyceride (1-18:0, 2-18:1, 3-18:0)  (endoplasmic reticulum membrane)
   Genes: DGA1 [YOR245C]

3380. diacylglycerol acyltransferase (1-18:0, 2-18:1, 3-18:1), ER membrane
   oleoyl-CoA + diglyceride (1-18:0, 2-18:1) => coenzyme A + triglyceride (1-18:0, 2-18:1, 3-18:1)  (endoplasmic reticulum membrane)
   Genes: ARE1 [YCR048W]

3381. PE (1-16:0, 2-18:1) diacylglycerol (1-18:0, 2-18:1) acyltransferase, ER membrane
   triglyceride (1-18:0, 2-18:1, 3-18:1) + 1-acylglycerophosphoethanolamine (16:0) => diglyceride (1-18:0, 2-18:1) + phosphatidylethanolamine (1-16:0, 2-18:1)  (endoplasmic reticulum membrane)
   Genes: LRO1 [YNR008W]

3382. diacylglycerol acyltransferase (1-18:0, 2-18:1, 3-18:1), ER membrane
   oleoyl-CoA + diglyceride (1-18:0, 2-18:1) => coenzyme A + triglyceride (1-18:0, 2-18:1, 3-18:1)  (endoplasmic reticulum membrane)
   Genes: ARE2 [YNR019W]

3383. PE (1-16:1, 2-18:1) diacylglycerol (1-18:0, 2-18:1) acyltransferase, ER membrane
   triglyceride (1-18:0, 2-18:1, 3-18:1) + 1-acylglycerophosphoethanolamine (16:1) => diglyceride (1-18:0, 2-18:1) + phosphatidylethanolamine (1-16:1, 2-18:1)  (endoplasmic reticulum membrane)
   Genes: LRO1 [YNR008W]

3384. diacylglycerol acyltransferase (1-18:0, 2-18:1, 3-18:1), ER membrane
   oleoyl-CoA + diglyceride (1-18:0, 2-18:1) => coenzyme A + triglyceride (1-18:0, 2-18:1, 3-18:1)  (endoplasmic reticulum membrane)
   Genes: DGA1 [YOR245C]

3385. PE (1-18:0, 2-18:1) diacylglycerol (1-18:0, 2-18:1) acyltransferase, ER membrane
   triglyceride (1-18:0, 2-18:1, 3-18:1) + 1-acylglycerophosphoethanolamine (18:0) => diglyceride (1-18:0, 2-18:1) + phosphatidylethanolamine (1-18:0, 2-18:1)  (endoplasmic reticulum membrane)
   Genes: LRO1 [YNR008W]

3386. DAG kinase (1-18:0, 2-18:1), ER membrane
   diglyceride (1-18:0, 2-18:1) + CTP => H+ + phosphatidate (1-18:0, 2-18:1) + CDP  (endoplasmic reticulum membrane)
   Genes: DGK1 [YOR311C]

3387. PA phosphatase (1-18:0, 2-18:1), ER membrane
   H2O + phosphatidate (1-18:0, 2-18:1) => phosphate + diglyceride (1-18:0, 2-18:1)  (endoplasmic reticulum membrane)
   Genes: PAH1 [YMR165C]

3388. ethanolaminephosphotransferase (1-18:0, 2-18:1), ER membrane
   diglyceride (1-18:0, 2-18:1) + CDP-ethanolamine => H+ + CMP + phosphatidylethanolamine (1-18:0, 2-18:1)  (endoplasmic reticulum membrane)
   Genes: EPT1 [YHR123W]

3389. PE methyltransferase (1-18:0, 2-18:1), ER membrane
   S-adenosyl-L-methionine + phosphatidylethanolamine (1-18:0, 2-18:1) => H+ + S-adenosyl-L-homocysteine + phosphatidyl-N-methylethanolamine (1-18:0, 2-18:1)  (endoplasmic reticulum membrane)
   Genes: CHO2 [YGR157W]

3390. phosphatidyl-N-methylethanolamine methyltransferase (1-18:0, 2-18:1), ER membrane
   S-adenosyl-L-methionine + phosphatidyl-N-methylethanolamine (1-18:0, 2-18:1) => H+ + S-adenosyl-L-homocysteine + phosphatidyl-N,N-dimethylethanolamine (1-18:0, 2-18:1)  (endoplasmic reticulum membrane)
   Genes: OPI3 [YJR073C]

3391. phosphatidyl-N,N-dimethylethanolamine methyltransferase (1-18:0, 2-18:1), ER membrane
   S-adenosyl-L-methionine + phosphatidyl-N,N-dimethylethanolamine (1-18:0, 2-18:1) => H+ + S-adenosyl-L-homocysteine + phosphatidylcholine (1-18:0, 2-18:1)  (endoplasmic reticulum membrane)
   Genes: OPI3 [YJR073C]

3392. PC (1-18:0, 2-18:1) diacylglycerol (1-16:0, 2-16:1) acyltransferase, ER membrane
   diglyceride (1-16:0, 2-16:1) + phosphatidylcholine (1-18:0, 2-18:1) => triglyceride (1-16:0, 2-16:1, 3-18:1) + 1-acylglycerophosphocholine (18:0)  (endoplasmic reticulum membrane)
   Genes: LRO1 [YNR008W]

3393. PC (1-18:0, 2-18:1) diacylglycerol (1-16:1, 2-16:1) acyltransferase, ER membrane
   triglyceride (1-16:1, 2-16:1, 3-18:1) + 1-acylglycerophosphocholine (18:0) => diglyceride (1-16:1, 2-16:1) + phosphatidylcholine (1-18:0, 2-18:1)  (endoplasmic reticulum membrane)
   Genes: LRO1 [YNR008W]

3394. PE (1-18:1, 2-16:1) diacylglycerol (1-16:1, 2-16:1) acyltransferase, ER membrane
   diglyceride (1-16:1, 2-16:1) + phosphatidylethanolamine (1-18:1, 2-16:1) => triglyceride (1-16:1, 2-16:1, 3-16:1) + 1-acylglycerophosphoethanolamine (18:1)  (endoplasmic reticulum membrane)
   Genes: LRO1 [YNR008W]

3395. PE (1-18:1, 2-16:1) diacylglycerol (1-18:1, 2-16:1) acyltransferase, ER membrane
   triglyceride (1-18:1, 2-16:1, 3-16:1) + 1-acylglycerophosphoethanolamine (18:1) => diglyceride (1-18:1, 2-16:1) + phosphatidylethanolamine (1-18:1, 2-16:1)  (endoplasmic reticulum membrane)
   Genes: LRO1 [YNR008W]

3396. ethanolaminephosphotransferase (1-18:1, 2-16:1), ER membrane
   diglyceride (1-18:1, 2-16:1) + CDP-ethanolamine => H+ + CMP + phosphatidylethanolamine (1-18:1, 2-16:1)  (endoplasmic reticulum membrane)
   Genes: EPT1 [YHR123W]

3397. PE methyltransferase (1-18:1, 2-16:1), ER membrane
   S-adenosyl-L-methionine + phosphatidylethanolamine (1-18:1, 2-16:1) => H+ + S-adenosyl-L-homocysteine + phosphatidyl-N-methylethanolamine (1-18:1, 2-16:1)  (endoplasmic reticulum membrane)
   Genes: CHO2 [YGR157W]

3398. phosphatidyl-N-methylethanolamine methyltransferase (1-18:1, 2-16:1), ER membrane
   S-adenosyl-L-methionine + phosphatidyl-N-methylethanolamine (1-18:1, 2-16:1) => H+ + S-adenosyl-L-homocysteine + phosphatidyl-N,N-dimethylethanolamine (1-18:1, 2-16:1)  (endoplasmic reticulum membrane)
   Genes: OPI3 [YJR073C]

3399. phosphatidyl-N,N-dimethylethanolamine methyltransferase (1-18:1, 2-16:1), ER membrane
   S-adenosyl-L-methionine + phosphatidyl-N,N-dimethylethanolamine (1-18:1, 2-16:1) => H+ + S-adenosyl-L-homocysteine + phosphatidylcholine (1-18:1, 2-16:1)  (endoplasmic reticulum membrane)
   Genes: OPI3 [YJR073C]

3400. PC (1-18:1, 2-16:1) diacylglycerol (1-16:0, 2-16:1) acyltransferase, ER membrane
   diglyceride (1-16:0, 2-16:1) + phosphatidylcholine (1-18:1, 2-16:1) => triglyceride (1-16:0, 2-16:1, 3-16:1) + 1-acylglycerophosphocholine (18:1)  (endoplasmic reticulum membrane)
   Genes: LRO1 [YNR008W]

3401. PC (1-18:1, 2-18:1) diacylglycerol (1-16:1, 2-16:1) acyltransferase, ER membrane
   triglyceride (1-16:1, 2-16:1, 3-18:1) + 1-acylglycerophosphocholine (18:1) => diglyceride (1-16:1, 2-16:1) + phosphatidylcholine (1-18:1, 2-18:1)  (endoplasmic reticulum membrane)
   Genes: LRO1 [YNR008W]

3402. PE (1-16:0, 2-18:1) diacylglycerol (1-16:1, 2-16:1) acyltransferase, ER membrane
   diglyceride (1-16:1, 2-16:1) + phosphatidylethanolamine (1-16:0, 2-18:1) => triglyceride (1-16:1, 2-16:1, 3-18:1) + 1-acylglycerophosphoethanolamine (16:0)  (endoplasmic reticulum membrane)
   Genes: LRO1 [YNR008W]

3403. PC (1-16:0, 2-18:1) diacylglycerol (1-16:1, 2-16:1) acyltransferase, ER membrane
   triglyceride (1-16:1, 2-16:1, 3-18:1) + 1-acylglycerophosphocholine (16:0) => diglyceride (1-16:1, 2-16:1) + phosphatidylcholine (1-16:0, 2-18:1)  (endoplasmic reticulum membrane)
   Genes: LRO1 [YNR008W]

3404. PE (1-16:1, 2-18:1) diacylglycerol (1-16:1, 2-16:1) acyltransferase, ER membrane
   diglyceride (1-16:1, 2-16:1) + phosphatidylethanolamine (1-16:1, 2-18:1) => triglyceride (1-16:1, 2-16:1, 3-18:1) + 1-acylglycerophosphoethanolamine (16:1)  (endoplasmic reticulum membrane)
   Genes: LRO1 [YNR008W]

3405. PC (1-16:1, 2-18:1) diacylglycerol (1-16:1, 2-16:1) acyltransferase, ER membrane
   triglyceride (1-16:1, 2-16:1, 3-18:1) + 1-acylglycerophosphocholine (16:1) => diglyceride (1-16:1, 2-16:1) + phosphatidylcholine (1-16:1, 2-18:1)  (endoplasmic reticulum membrane)
   Genes: LRO1 [YNR008W]

3406. PE (1-18:0, 2-18:1) diacylglycerol (1-16:1, 2-16:1) acyltransferase, ER membrane
   diglyceride (1-16:1, 2-16:1) + phosphatidylethanolamine (1-18:0, 2-18:1) => triglyceride (1-16:1, 2-16:1, 3-18:1) + 1-acylglycerophosphoethanolamine (18:0)  (endoplasmic reticulum membrane)
   Genes: LRO1 [YNR008W]

3407. PE (1-18:0, 2-16:1) diacylglycerol (1-18:1, 2-18:1) acyltransferase, ER membrane
   triglyceride (1-18:1, 2-18:1, 3-16:1) + 1-acylglycerophosphoethanolamine (18:0) => diglyceride (1-18:1, 2-18:1) + phosphatidylethanolamine (1-18:0, 2-16:1)  (endoplasmic reticulum membrane)
   Genes: LRO1 [YNR008W]

3408. diacylglycerol acyltransferase (1-18:1, 2-18:1, 3-16:0), ER membrane
   palmitoyl-CoA + diglyceride (1-18:1, 2-18:1) => coenzyme A + triglyceride (1-18:1, 2-18:1, 3-16:0)  (endoplasmic reticulum membrane)
   Genes: ARE1 [YCR048W]

3409. diacylglycerol acyltransferase (1-18:1, 2-18:1, 3-16:0), ER membrane
   palmitoyl-CoA + diglyceride (1-18:1, 2-18:1) => coenzyme A + triglyceride (1-18:1, 2-18:1, 3-16:0)  (endoplasmic reticulum membrane)
   Genes: ARE2 [YNR019W]

3410. diacylglycerol acyltransferase (1-18:1, 2-18:1, 3-16:0), ER membrane
   palmitoyl-CoA + diglyceride (1-18:1, 2-18:1) => coenzyme A + triglyceride (1-18:1, 2-18:1, 3-16:0)  (endoplasmic reticulum membrane)
   Genes: DGA1 [YOR245C]

3411. diacylglycerol acyltransferase (1-18:1, 2-18:1, 3-16:1), ER membrane
   palmitoleoyl-CoA(4-) + diglyceride (1-18:1, 2-18:1) => coenzyme A + triglyceride (1-18:1, 2-18:1, 3-16:1)  (endoplasmic reticulum membrane)
   Genes: ARE1 [YCR048W]

3412. PE (1-16:0, 2-16:1) diacylglycerol (1-18:1, 2-18:1) acyltransferase, ER membrane
   triglyceride (1-18:1, 2-18:1, 3-16:1) + 1-acylglycerophosphoethanolamine (16:0) => diglyceride (1-18:1, 2-18:1) + phosphatidylethanolamine (1-16:0, 2-16:1)  (endoplasmic reticulum membrane)
   Genes: LRO1 [YNR008W]

3413. diacylglycerol acyltransferase (1-18:1, 2-18:1, 3-16:1), ER membrane
   palmitoleoyl-CoA(4-) + diglyceride (1-18:1, 2-18:1) => coenzyme A + triglyceride (1-18:1, 2-18:1, 3-16:1)  (endoplasmic reticulum membrane)
   Genes: ARE2 [YNR019W]

3414. PE (1-16:1, 2-16:1) diacylglycerol (1-18:1, 2-18:1) acyltransferase, ER membrane
   triglyceride (1-18:1, 2-18:1, 3-16:1) + 1-acylglycerophosphoethanolamine (16:1) => diglyceride (1-18:1, 2-18:1) + phosphatidylethanolamine (1-16:1, 2-16:1)  (endoplasmic reticulum membrane)
   Genes: LRO1 [YNR008W]

3415. diacylglycerol acyltransferase (1-18:1, 2-18:1, 3-16:1), ER membrane
   palmitoleoyl-CoA(4-) + diglyceride (1-18:1, 2-18:1) => coenzyme A + triglyceride (1-18:1, 2-18:1, 3-16:1)  (endoplasmic reticulum membrane)
   Genes: DGA1 [YOR245C]

3416. PE (1-18:1, 2-16:1) diacylglycerol (1-18:1, 2-18:1) acyltransferase, ER membrane
   triglyceride (1-18:1, 2-18:1, 3-16:1) + 1-acylglycerophosphoethanolamine (18:1) => diglyceride (1-18:1, 2-18:1) + phosphatidylethanolamine (1-18:1, 2-16:1)  (endoplasmic reticulum membrane)
   Genes: LRO1 [YNR008W]

3417. diacylglycerol acyltransferase (1-18:1, 2-18:1, 3-18:0), ER membrane
   stearoyl-CoA + diglyceride (1-18:1, 2-18:1) => coenzyme A + triglyceride (1-18:1, 2-18:1, 3-18:0)  (endoplasmic reticulum membrane)
   Genes: ARE1 [YCR048W]

3418. diacylglycerol acyltransferase (1-18:1, 2-18:1, 3-18:0), ER membrane
   stearoyl-CoA + diglyceride (1-18:1, 2-18:1) => coenzyme A + triglyceride (1-18:1, 2-18:1, 3-18:0)  (endoplasmic reticulum membrane)
   Genes: ARE2 [YNR019W]

3419. diacylglycerol acyltransferase (1-18:1, 2-18:1, 3-18:0), ER membrane
   stearoyl-CoA + diglyceride (1-18:1, 2-18:1) => coenzyme A + triglyceride (1-18:1, 2-18:1, 3-18:0)  (endoplasmic reticulum membrane)
   Genes: DGA1 [YOR245C]

3420. diacylglycerol acyltransferase (1-18:1, 2-18:1, 3-18:1), ER membrane
   oleoyl-CoA + diglyceride (1-18:1, 2-18:1) => coenzyme A + triglyceride (1-18:1, 2-18:1, 3-18:1)  (endoplasmic reticulum membrane)
   Genes: ARE1 [YCR048W]

3421. PE (1-16:0, 2-18:1) diacylglycerol (1-18:1, 2-18:1) acyltransferase, ER membrane
   triglyceride (1-18:1, 2-18:1, 3-18:1) + 1-acylglycerophosphoethanolamine (16:0) => diglyceride (1-18:1, 2-18:1) + phosphatidylethanolamine (1-16:0, 2-18:1)  (endoplasmic reticulum membrane)
   Genes: LRO1 [YNR008W]

3422. diacylglycerol acyltransferase (1-18:1, 2-18:1, 3-18:1), ER membrane
   oleoyl-CoA + diglyceride (1-18:1, 2-18:1) => coenzyme A + triglyceride (1-18:1, 2-18:1, 3-18:1)  (endoplasmic reticulum membrane)
   Genes: ARE2 [YNR019W]

3423. PE (1-16:1, 2-18:1) diacylglycerol (1-18:1, 2-18:1) acyltransferase, ER membrane
   triglyceride (1-18:1, 2-18:1, 3-18:1) + 1-acylglycerophosphoethanolamine (16:1) => diglyceride (1-18:1, 2-18:1) + phosphatidylethanolamine (1-16:1, 2-18:1)  (endoplasmic reticulum membrane)
   Genes: LRO1 [YNR008W]

3424. diacylglycerol acyltransferase (1-18:1, 2-18:1, 3-18:1), ER membrane
   oleoyl-CoA + diglyceride (1-18:1, 2-18:1) => coenzyme A + triglyceride (1-18:1, 2-18:1, 3-18:1)  (endoplasmic reticulum membrane)
   Genes: DGA1 [YOR245C]

3425. PE (1-18:0, 2-18:1) diacylglycerol (1-18:1, 2-18:1) acyltransferase, ER membrane
   triglyceride (1-18:1, 2-18:1, 3-18:1) + 1-acylglycerophosphoethanolamine (18:0) => diglyceride (1-18:1, 2-18:1) + phosphatidylethanolamine (1-18:0, 2-18:1)  (endoplasmic reticulum membrane)
   Genes: LRO1 [YNR008W]

3426. DAG kinase (1-18:1, 2-18:1), ER membrane
   diglyceride (1-18:1, 2-18:1) + CTP => H+ + phosphatidate (1-18:1, 2-18:1) + CDP  (endoplasmic reticulum membrane)
   Genes: DGK1 [YOR311C]

3427. PA phosphatase (1-18:1, 2-18:1), ER membrane
   H2O + phosphatidate (1-18:1, 2-18:1) => phosphate + diglyceride (1-18:1, 2-18:1)  (endoplasmic reticulum membrane)
   Genes: PAH1 [YMR165C]

3428. ethanolaminephosphotransferase (1-18:1, 2-18:1), ER membrane
   diglyceride (1-18:1, 2-18:1) + CDP-ethanolamine => H+ + CMP + phosphatidylethanolamine (1-18:1, 2-18:1)  (endoplasmic reticulum membrane)
   Genes: EPT1 [YHR123W]

3429. PE methyltransferase (1-18:1, 2-18:1), ER membrane
   S-adenosyl-L-methionine + phosphatidylethanolamine (1-18:1, 2-18:1) => H+ + S-adenosyl-L-homocysteine + phosphatidyl-N-methylethanolamine (1-18:1, 2-18:1)  (endoplasmic reticulum membrane)
   Genes: CHO2 [YGR157W]

3430. phosphatidyl-N-methylethanolamine methyltransferase (1-18:1, 2-18:1), ER membrane
   S-adenosyl-L-methionine + phosphatidyl-N-methylethanolamine (1-18:1, 2-18:1) => H+ + S-adenosyl-L-homocysteine + phosphatidyl-N,N-dimethylethanolamine (1-18:1, 2-18:1)  (endoplasmic reticulum membrane)
   Genes: OPI3 [YJR073C]

3431. phosphatidyl-N,N-dimethylethanolamine methyltransferase (1-18:1, 2-18:1), ER membrane
   S-adenosyl-L-methionine + phosphatidyl-N,N-dimethylethanolamine (1-18:1, 2-18:1) => H+ + S-adenosyl-L-homocysteine + phosphatidylcholine (1-18:1, 2-18:1)  (endoplasmic reticulum membrane)
   Genes: OPI3 [YJR073C]

3432. PC (1-18:1, 2-18:1) diacylglycerol (1-16:0, 2-16:1) acyltransferase, ER membrane
   diglyceride (1-16:0, 2-16:1) + phosphatidylcholine (1-18:1, 2-18:1) => triglyceride (1-16:0, 2-16:1, 3-18:1) + 1-acylglycerophosphocholine (18:1)  (endoplasmic reticulum membrane)
   Genes: LRO1 [YNR008W]

3433. PC (1-18:1, 2-18:1) diacylglycerol (1-18:0, 2-16:1) acyltransferase, ER membrane
   triglyceride (1-18:0, 2-16:1, 3-18:1) + 1-acylglycerophosphocholine (18:1) => diglyceride (1-18:0, 2-16:1) + phosphatidylcholine (1-18:1, 2-18:1)  (endoplasmic reticulum membrane)
   Genes: LRO1 [YNR008W]

3434. PE (1-18:1, 2-16:1) diacylglycerol (1-18:0, 2-16:1) acyltransferase, ER membrane
   diglyceride (1-18:0, 2-16:1) + phosphatidylethanolamine (1-18:1, 2-16:1) => triglyceride (1-18:0, 2-16:1, 3-16:1) + 1-acylglycerophosphoethanolamine (18:1)  (endoplasmic reticulum membrane)
   Genes: LRO1 [YNR008W]

3435. PE (1-18:1, 2-18:1) diacylglycerol (1-18:1, 2-16:1) acyltransferase, ER membrane
   triglyceride (1-18:1, 2-16:1, 3-18:1) + 1-acylglycerophosphoethanolamine (18:1) => diglyceride (1-18:1, 2-16:1) + phosphatidylethanolamine (1-18:1, 2-18:1)  (endoplasmic reticulum membrane)
   Genes: LRO1 [YNR008W]

3436. cholinephosphotransferase (1-18:1, 2-16:1), ER membrane
   diglyceride (1-18:1, 2-16:1) + CDP-choline => H+ + CMP + phosphatidylcholine (1-18:1, 2-16:1)  (endoplasmic reticulum membrane)
   Genes: EPT1 [YHR123W]

3437. PC (1-18:1, 2-16:1) diacylglycerol (1-16:1, 2-16:1) acyltransferase, ER membrane
   diglyceride (1-16:1, 2-16:1) + phosphatidylcholine (1-18:1, 2-16:1) => triglyceride (1-16:1, 2-16:1, 3-16:1) + 1-acylglycerophosphocholine (18:1)  (endoplasmic reticulum membrane)
   Genes: LRO1 [YNR008W]

3438. PC (1-18:1, 2-16:1) diacylglycerol (1-18:1, 2-16:1) acyltransferase, ER membrane
   triglyceride (1-18:1, 2-16:1, 3-16:1) + 1-acylglycerophosphocholine (18:1) => diglyceride (1-18:1, 2-16:1) + phosphatidylcholine (1-18:1, 2-16:1)  (endoplasmic reticulum membrane)
   Genes: LRO1 [YNR008W]

3439. cholinephosphotransferase (1-18:1, 2-16:1), ER membrane
   diglyceride (1-18:1, 2-16:1) + CDP-choline => H+ + CMP + phosphatidylcholine (1-18:1, 2-16:1)  (endoplasmic reticulum membrane)
   Genes: CPT1 [YNL130C]

3440. PC (1-18:1, 2-16:1) diacylglycerol (1-18:0, 2-16:1) acyltransferase, ER membrane
   diglyceride (1-18:0, 2-16:1) + phosphatidylcholine (1-18:1, 2-16:1) => triglyceride (1-18:0, 2-16:1, 3-16:1) + 1-acylglycerophosphocholine (18:1)  (endoplasmic reticulum membrane)
   Genes: LRO1 [YNR008W]

3441. PC (1-18:1, 2-18:1) diacylglycerol (1-18:1, 2-16:1) acyltransferase, ER membrane
   triglyceride (1-18:1, 2-16:1, 3-18:1) + 1-acylglycerophosphocholine (18:1) => diglyceride (1-18:1, 2-16:1) + phosphatidylcholine (1-18:1, 2-18:1)  (endoplasmic reticulum membrane)
   Genes: LRO1 [YNR008W]

3442. PE (1-16:0, 2-16:1) diacylglycerol (1-18:1, 2-16:1) acyltransferase, ER membrane
   diglyceride (1-18:1, 2-16:1) + phosphatidylethanolamine (1-16:0, 2-16:1) => triglyceride (1-18:1, 2-16:1, 3-16:1) + 1-acylglycerophosphoethanolamine (16:0)  (endoplasmic reticulum membrane)
   Genes: LRO1 [YNR008W]

3443. PC (1-16:0, 2-16:1) diacylglycerol (1-18:1, 2-16:1) acyltransferase, ER membrane
   triglyceride (1-18:1, 2-16:1, 3-16:1) + 1-acylglycerophosphocholine (16:0) => diglyceride (1-18:1, 2-16:1) + phosphatidylcholine (1-16:0, 2-16:1)  (endoplasmic reticulum membrane)
   Genes: LRO1 [YNR008W]

3444. PE (1-16:1, 2-16:1) diacylglycerol (1-18:1, 2-16:1) acyltransferase, ER membrane
   diglyceride (1-18:1, 2-16:1) + phosphatidylethanolamine (1-16:1, 2-16:1) => triglyceride (1-18:1, 2-16:1, 3-16:1) + 1-acylglycerophosphoethanolamine (16:1)  (endoplasmic reticulum membrane)
   Genes: LRO1 [YNR008W]

3445. PC (1-16:1, 2-16:1) diacylglycerol (1-18:1, 2-16:1) acyltransferase, ER membrane
   triglyceride (1-18:1, 2-16:1, 3-16:1) + 1-acylglycerophosphocholine (16:1) => diglyceride (1-18:1, 2-16:1) + phosphatidylcholine (1-16:1, 2-16:1)  (endoplasmic reticulum membrane)
   Genes: LRO1 [YNR008W]

3446. PE (1-18:0, 2-16:1) diacylglycerol (1-18:1, 2-16:1) acyltransferase, ER membrane
   diglyceride (1-18:1, 2-16:1) + phosphatidylethanolamine (1-18:0, 2-16:1) => triglyceride (1-18:1, 2-16:1, 3-16:1) + 1-acylglycerophosphoethanolamine (18:0)  (endoplasmic reticulum membrane)
   Genes: LRO1 [YNR008W]

3447. PC (1-18:0, 2-16:1) diacylglycerol (1-18:1, 2-16:1) acyltransferase, ER membrane
   triglyceride (1-18:1, 2-16:1, 3-16:1) + 1-acylglycerophosphocholine (18:0) => diglyceride (1-18:1, 2-16:1) + phosphatidylcholine (1-18:0, 2-16:1)  (endoplasmic reticulum membrane)
   Genes: LRO1 [YNR008W]

3448. PE (1-18:1, 2-16:1) diacylglycerol (1-18:1, 2-16:1) acyltransferase, ER membrane
   diglyceride (1-18:1, 2-16:1) + phosphatidylethanolamine (1-18:1, 2-16:1) => triglyceride (1-18:1, 2-16:1, 3-16:1) + 1-acylglycerophosphoethanolamine (18:1)  (endoplasmic reticulum membrane)
   Genes: LRO1 [YNR008W]

3449. PE (1-18:1, 2-18:1) diacylglycerol (1-16:0, 2-18:1) acyltransferase, ER membrane
   triglyceride (1-16:0, 2-18:1, 3-18:1) + 1-acylglycerophosphoethanolamine (18:1) => diglyceride (1-16:0, 2-18:1) + phosphatidylethanolamine (1-18:1, 2-18:1)  (endoplasmic reticulum membrane)
   Genes: LRO1 [YNR008W]

3450. cholinephosphotransferase (1-16:0, 2-18:1), ER membrane
   diglyceride (1-16:0, 2-18:1) + CDP-choline => H+ + CMP + phosphatidylcholine (1-16:0, 2-18:1)  (endoplasmic reticulum membrane)
   Genes: EPT1 [YHR123W]

3451. PC (1-16:0, 2-18:1) diacylglycerol (1-16:1, 2-16:1) acyltransferase, ER membrane
   diglyceride (1-16:1, 2-16:1) + phosphatidylcholine (1-16:0, 2-18:1) => triglyceride (1-16:1, 2-16:1, 3-18:1) + 1-acylglycerophosphocholine (16:0)  (endoplasmic reticulum membrane)
   Genes: LRO1 [YNR008W]

3452. PC (1-16:0, 2-18:1) diacylglycerol (1-18:0, 2-16:1) acyltransferase, ER membrane
   triglyceride (1-18:0, 2-16:1, 3-18:1) + 1-acylglycerophosphocholine (16:0) => diglyceride (1-18:0, 2-16:1) + phosphatidylcholine (1-16:0, 2-18:1)  (endoplasmic reticulum membrane)
   Genes: LRO1 [YNR008W]

3453. PE (1-16:0, 2-18:1) diacylglycerol (1-18:0, 2-16:1) acyltransferase, ER membrane
   diglyceride (1-18:0, 2-16:1) + phosphatidylethanolamine (1-16:0, 2-18:1) => triglyceride (1-18:0, 2-16:1, 3-18:1) + 1-acylglycerophosphoethanolamine (16:0)  (endoplasmic reticulum membrane)
   Genes: LRO1 [YNR008W]

3454. PC (1-16:1, 2-18:1) diacylglycerol (1-18:0, 2-16:1) acyltransferase, ER membrane
   triglyceride (1-18:0, 2-16:1, 3-18:1) + 1-acylglycerophosphocholine (16:1) => diglyceride (1-18:0, 2-16:1) + phosphatidylcholine (1-16:1, 2-18:1)  (endoplasmic reticulum membrane)
   Genes: LRO1 [YNR008W]

3455. PE (1-16:1, 2-18:1) diacylglycerol (1-18:0, 2-16:1) acyltransferase, ER membrane
   diglyceride (1-18:0, 2-16:1) + phosphatidylethanolamine (1-16:1, 2-18:1) => triglyceride (1-18:0, 2-16:1, 3-18:1) + 1-acylglycerophosphoethanolamine (16:1)  (endoplasmic reticulum membrane)
   Genes: LRO1 [YNR008W]

3456. PC (1-18:0, 2-18:1) diacylglycerol (1-18:0, 2-16:1) acyltransferase, ER membrane
   triglyceride (1-18:0, 2-16:1, 3-18:1) + 1-acylglycerophosphocholine (18:0) => diglyceride (1-18:0, 2-16:1) + phosphatidylcholine (1-18:0, 2-18:1)  (endoplasmic reticulum membrane)
   Genes: LRO1 [YNR008W]

3457. PE (1-18:0, 2-18:1) diacylglycerol (1-18:0, 2-16:1) acyltransferase, ER membrane
   diglyceride (1-18:0, 2-16:1) + phosphatidylethanolamine (1-18:0, 2-18:1) => triglyceride (1-18:0, 2-16:1, 3-18:1) + 1-acylglycerophosphoethanolamine (18:0)  (endoplasmic reticulum membrane)
   Genes: LRO1 [YNR008W]

3458. PE (1-18:1, 2-18:1) diacylglycerol (1-18:0, 2-16:1) acyltransferase, ER membrane
   diglyceride (1-18:0, 2-16:1) + phosphatidylethanolamine (1-18:1, 2-18:1) => triglyceride (1-18:0, 2-16:1, 3-18:1) + 1-acylglycerophosphoethanolamine (18:1)  (endoplasmic reticulum membrane)
   Genes: LRO1 [YNR008W]

3459. PE (1-18:1, 2-18:1) diacylglycerol (1-16:1, 2-18:1) acyltransferase, ER membrane
   triglyceride (1-16:1, 2-18:1, 3-18:1) + 1-acylglycerophosphoethanolamine (18:1) => diglyceride (1-16:1, 2-18:1) + phosphatidylethanolamine (1-18:1, 2-18:1)  (endoplasmic reticulum membrane)
   Genes: LRO1 [YNR008W]

3460. cholinephosphotransferase (1-16:1, 2-18:1), ER membrane
   diglyceride (1-16:1, 2-18:1) + CDP-choline => H+ + CMP + phosphatidylcholine (1-16:1, 2-18:1)  (endoplasmic reticulum membrane)
   Genes: EPT1 [YHR123W]

3461. PC (1-16:1, 2-18:1) diacylglycerol (1-16:1, 2-16:1) acyltransferase, ER membrane
   diglyceride (1-16:1, 2-16:1) + phosphatidylcholine (1-16:1, 2-18:1) => triglyceride (1-16:1, 2-16:1, 3-18:1) + 1-acylglycerophosphocholine (16:1)  (endoplasmic reticulum membrane)
   Genes: LRO1 [YNR008W]

3462. PC (1-16:1, 2-18:1) diacylglycerol (1-18:1, 2-16:1) acyltransferase, ER membrane
   triglyceride (1-18:1, 2-16:1, 3-18:1) + 1-acylglycerophosphocholine (16:1) => diglyceride (1-18:1, 2-16:1) + phosphatidylcholine (1-16:1, 2-18:1)  (endoplasmic reticulum membrane)
   Genes: LRO1 [YNR008W]

3463. PE (1-16:0, 2-18:1) diacylglycerol (1-18:1, 2-16:1) acyltransferase, ER membrane
   diglyceride (1-18:1, 2-16:1) + phosphatidylethanolamine (1-16:0, 2-18:1) => triglyceride (1-18:1, 2-16:1, 3-18:1) + 1-acylglycerophosphoethanolamine (16:0)  (endoplasmic reticulum membrane)
   Genes: LRO1 [YNR008W]

3464. PC (1-16:0, 2-18:1) diacylglycerol (1-18:1, 2-16:1) acyltransferase, ER membrane
   triglyceride (1-18:1, 2-16:1, 3-18:1) + 1-acylglycerophosphocholine (16:0) => diglyceride (1-18:1, 2-16:1) + phosphatidylcholine (1-16:0, 2-18:1)  (endoplasmic reticulum membrane)
   Genes: LRO1 [YNR008W]

3465. PE (1-16:1, 2-18:1) diacylglycerol (1-18:1, 2-16:1) acyltransferase, ER membrane
   diglyceride (1-18:1, 2-16:1) + phosphatidylethanolamine (1-16:1, 2-18:1) => triglyceride (1-18:1, 2-16:1, 3-18:1) + 1-acylglycerophosphoethanolamine (16:1)  (endoplasmic reticulum membrane)
   Genes: LRO1 [YNR008W]

3466. PC (1-18:0, 2-18:1) diacylglycerol (1-18:1, 2-16:1) acyltransferase, ER membrane
   triglyceride (1-18:1, 2-16:1, 3-18:1) + 1-acylglycerophosphocholine (18:0) => diglyceride (1-18:1, 2-16:1) + phosphatidylcholine (1-18:0, 2-18:1)  (endoplasmic reticulum membrane)
   Genes: LRO1 [YNR008W]

3467. PE (1-18:0, 2-18:1) diacylglycerol (1-18:1, 2-16:1) acyltransferase, ER membrane
   diglyceride (1-18:1, 2-16:1) + phosphatidylethanolamine (1-18:0, 2-18:1) => triglyceride (1-18:1, 2-16:1, 3-18:1) + 1-acylglycerophosphoethanolamine (18:0)  (endoplasmic reticulum membrane)
   Genes: LRO1 [YNR008W]